Pathway: Caprolactam degradation - Arthrobacter sp. PAMC 25486
KEGG pathway arm00930
Organism: Arthrobacter sp. PAMC 25486 (Prokaryotes > Bacteria > Actinomycetota > Arthrobacter)
Genes are placed on KEGG's reference pathway by orthology. The organism may not use every step.
Class: Metabolism > Xenobiotics biodegradation and metabolism

Reactions
Adipate semialdehyde => Adipate. Adipate semialdehyde + NADP+ + H2O <=> Adipate + NADPH + H+ (R05099, EC 1.2.1.4). Catalysed by NADP-dependent aldehyde dehydrogenase: ART_2596.
5-Carboxy-2-pentenoyl-CoA => (3S)-3-Hydroxyadipyl-CoA. 5-Carboxy-2-pentenoyl-CoA + H2O <=> (3S)-3-Hydroxyadipyl-CoA (R06942, EC 4.2.1.17). Catalysed by 3-hydroxyacyl-CoA dehydrogenase / enoyl-CoA hydratase / 3-hydroxybutyryl-CoA epimerase: ART_1760.
(3S)-3-Hydroxyadipyl-CoA => 3-Oxoadipyl-CoA. (3S)-3-Hydroxyadipyl-CoA + NAD+ <=> 3-Oxoadipyl-CoA + NADH + H+ (R06941, EC 1.1.1.35). Catalysed by 3-hydroxyacyl-CoA dehydrogenase / enoyl-CoA hydratase / 3-hydroxybutyryl-CoA epimerase: ART_1760.
